AGORA2 Bacillus subtilis subsp spizizenii DV1 B 1: Tetrahydrobiopterin metabolism
Organism: Bacillus subtilis subsp spizizenii DV1 B 1
3 reactions and 4 genes.

1. 6, 7-Dihydropteridine Reductase (DHPR), EC 1.5.1.34
   6,7-dihydrobiopterin + H+ + NADH => NAD+ + 5,6,7,8-tetrahydrobiopterin  (cytosol)
   Genes: GYQ_RS0103165 or GYQ_RS0110595 or GYQ_RS0104205
   MetaNetX MNXR97436

2. GTP Cyclohydrolase I (GTPCI), EC 3.5.4.16
   GTP + H2O => 7,8-dihydroneopterin 3-triphosphate(4-) + Formate + H+  (cytosol)
   Genes: 1051503.3.2233_1.peg
   Rhea 17476; KEGG R00424; MetaNetX MNXR100453

3. NADPH:6, 7-Dihydropteridine Oxidoreductase Ec:1.5.1.34 (r0398)
   6,7-dihydrobiopterin + H+ + NADPH => NADP+ + 5,6,7,8-tetrahydrobiopterin  (cytosol)
   Genes: GYQ_RS0104205 or GYQ_RS0110595 or GYQ_RS0103165
   MetaNetX MNXR105334